One subsystem of bin46.fa_assembly.RAST.mdl (vicru93/Community-scale-metabolic-modelling-in-AD), a genome-scale metabolic model of an organism or community that the file does not name: 20 reactions and 47 genes.
The model file names no subsystems; reactions are grouped by the subsystem or pathway that their identifiers have in BiGG, VMH, KEGG or MetaCyc, so a group may be only a fragment of its pathway.

1. ATP:oxaloacetate carboxy-lyase (transphosphorylating;phosphoenolpyruvate-forming), EC 4.1.1.49
   ATP + Oxaloacetate → ADP + CO2 + Phosphoenolpyruvate  (cytosol)
   Genes: bin46.fa_assembly.RAST.CDS.1445 and bin46.fa_assembly.RAST.CDS.1445_mRNA

2. ATP:pyruvate 2-O-phosphotransferase, EC 2.7.1.40
   ADP + Phosphoenolpyruvate + H+ → ATP + Pyruvate  (cytosol)
   Genes: bin46.fa_assembly.RAST.CDS.1468 and bin46.fa_assembly.RAST.CDS.1468_mRNA

3. pyruvate:thiamin diphosphate acetaldehydetransferase (decarboxylating), EC 1.2.4.1, 4.1.1.1, 2.2.1.6
   Pyruvate + TPP + H+ → CO2 + 2-Hydroxyethyl-ThPP  (cytosol)
   Genes: bin46.fa_assembly.RAST.CDS.819 and bin46.fa_assembly.RAST.CDS.819_mRNA

4. 2-(alpha-Hydroxyethyl)thiamine diphosphate:lipoamide, EC 1.2.4.1
   Lipoamide + 2-Hydroxyethyl-ThPP → TPP + S-Acetyldihydrolipoamide  (cytosol)
   Genes: bin46.fa_assembly.RAST.CDS.819 and bin46.fa_assembly.RAST.CDS.819_mRNA

5. acetyl-CoA:enzyme N6-(dihydrolipoyl)lysine S-acetyltransferase, EC 2.3.1.12
   CoA + S-Acetyldihydrolipoamide → Acetyl-CoA + Dihydrolipoamide  (cytosol)
   Genes: bin46.fa_assembly.RAST.CDS.818 and bin46.fa_assembly.RAST.CDS.818_mRNA

6. Acetate:CoA ligase (ADP-forming), EC 6.2.1.13
   ADP + Phosphate + Acetyl-CoA → ATP + CoA + Acetate  (cytosol)
   Genes: bin46.fa_assembly.RAST.CDS.1508_mRNA and bin46.fa_assembly.RAST.CDS.906_mRNA and bin46.fa_assembly.RAST.CDS.2060_mRNA and bin46.fa_assembly.RAST.CDS.1508 and bin46.fa_assembly.RAST.CDS.2060 and bin46.fa_assembly.RAST.CDS.906

7. pyruvate:ferredoxin 2-oxidoreductase (CoA-acetylating), EC 1.2.7.-, 1.2.7.1
   CoA + Pyruvate + 2 Oxidizedferredoxin → CO2 + Acetyl-CoA + H+ + 2 Reducedferredoxin  (cytosol)
   Genes: (bin46.fa_assembly.RAST.CDS.1568 and bin46.fa_assembly.RAST.CDS.1470) or (bin46.fa_assembly.RAST.CDS.1469 and bin46.fa_assembly.RAST.CDS.1569) or (bin46.fa_assembly.RAST.CDS.1570 and bin46.fa_assembly.RAST.CDS.1470)

8. 2-phospho-D-glycerate hydro-lyase (phosphoenolpyruvate-forming), EC 4.2.1.11
   2-Phospho-D-glycerate ⇌ H2O + Phosphoenolpyruvate  (cytosol)
   Genes: bin46.fa_assembly.RAST.CDS.1942 and bin46.fa_assembly.RAST.CDS.1942_mRNA

9. D-Glyceraldehyde-3-phosphate:NAD+ oxidoreductase(phosphorylating), EC 1.2.1.59, 1.2.1.12
   NAD + Phosphate + Glyceraldehyde3-phosphate ⇌ NADH + H+ + 1,3-Bisphospho-D-glycerate  (cytosol)
   Genes: bin46.fa_assembly.RAST.CDS.2189 and bin46.fa_assembly.RAST.CDS.2189_mRNA

10. ATP:3-phospho-D-glycerate 1-phosphotransferase, EC 2.7.2.3
   ATP + 3-Phosphoglycerate ⇌ ADP + 1,3-Bisphospho-D-glycerate  (cytosol)
   Genes: bin46.fa_assembly.RAST.CDS.762 and bin46.fa_assembly.RAST.CDS.2188_mRNA and bin46.fa_assembly.RAST.CDS.2188 and bin46.fa_assembly.RAST.CDS.762_mRNA

11. 3-Phospho-D-glyceroyl phosphate phosphohydrolase, EC 3.6.1.7
   H2O + 1,3-Bisphospho-D-glycerate → Phosphate + H+ + 3-Phosphoglycerate  (cytosol)
   Genes: bin46.fa_assembly.RAST.CDS.1723_mRNA and bin46.fa_assembly.RAST.CDS.1723 and bin46.fa_assembly.RAST.CDS.334 and bin46.fa_assembly.RAST.CDS.569

12. 2-Phospho-D-glycerate 2,3-phosphomutase, EC 5.4.2.12, 5.4.2.1, 5.4.2.11
   2-Phospho-D-glycerate ⇌ 3-Phosphoglycerate  (cytosol)
   Genes: (bin46.fa_assembly.RAST.CDS.1281 and bin46.fa_assembly.RAST.CDS.1281_mRNA) or bin46.fa_assembly.RAST.CDS.1281

13. Acetaldehyde:NAD+ oxidoreductase, EC 1.2.1.5, 1.2.1.3
   H2O + NAD + Acetaldehyde → NADH + Acetate + 2 H+  (cytosol)
   Genes: bin46.fa_assembly.RAST.CDS.1319_mRNA and bin46.fa_assembly.RAST.CDS.1319

14. D-glyceraldehyde-3-phosphate aldose-ketose-isomerase, EC 5.3.1.1
   Glyceraldehyde3-phosphate ⇌ Glycerone-phosphate  (cytosol)
   Genes: bin46.fa_assembly.RAST.CDS.986_mRNA and bin46.fa_assembly.RAST.CDS.986

15. glycogen synthase (ADPGlc), EC 2.4.1.21
   ADPglucose + glycogen(n-1) ⇌ ADP + Glycogen  (cytosol)
   Genes: bin46.fa_assembly.RAST.CDS.759 and bin46.fa_assembly.RAST.CDS.759_mRNA

16. alpha-D-Glucose 1-phosphate 1,6-phosphomutase, EC 5.4.2.2, 5.4.2.5
   Glucose-1-phosphate ⇌ D-glucose-6-phosphate  (cytosol)
   Genes: bin46.fa_assembly.RAST.CDS.2143 and bin46.fa_assembly.RAST.CDS.2143_mRNA

17. D-glucose-6-phosphate aldose-ketose-isomerase, EC 5.3.1.9
   D-glucose-6-phosphate ⇌ D-fructose-6-phosphate  (cytosol)
   Genes: bin46.fa_assembly.RAST.CDS.1940 and bin46.fa_assembly.RAST.CDS.1884

18. Acetaldehyde:NADP+ oxidoreductase, EC 1.2.1.5, 1.2.1.3, 1.2.1.4
   H2O + NADP + Acetaldehyde → NADPH + Acetate + 2 H+  (cytosol)
   Genes: bin46.fa_assembly.RAST.CDS.1753 and bin46.fa_assembly.RAST.CDS.1753_mRNA

19. D-glucose 1-epimerase, EC 5.1.3.3
   D-Glucose ⇌ beta-D-Glucose  (cytosol)
   Genes: bin46.fa_assembly.RAST.CDS.1931 and bin46.fa_assembly.RAST.CDS.1931_mRNA

20. phosphoglucose mutase, EC 5.4.2.2
   Glucose-1-phosphate ⇌ 6-O-phosphonato-alpha-D-glucopyranose  (cytosol)
   Genes: bin46.fa_assembly.RAST.CDS.2143 and bin46.fa_assembly.RAST.CDS.2143_mRNA

Subsystem: Glycolysis / Gluconeogenesis